# Folate biosynthesis - Thermococcus sp. 5-4
KEGG pathway thh00790
Organism: Thermococcus sp. 5-4 (Prokaryotes > Archaea > Methanobacteriota > Thermococcus)
Genes are placed on KEGG's reference pathway by orthology. The organism may not use every step.
Class: Metabolism > Metabolism of cofactors and vitamins

[Molybdenum cofactor biosynthesis, GTP => molybdenum cofactor (module M00880, complete in this genome)]
(1) GTP => (8S)-3',8-Cyclo-7,8-dihydroguanosine 5'-triphosphate. GTP + S-Adenosyl-L-methionine + Reduced acceptor <=> (8S)-3',8-Cyclo-7,8-dihydroguanosine 5'-triphosphate + 5'-Deoxyadenosine + L-Methionine + Acceptor (R09394, EC 4.1.99.22). Catalysed by GTP 3',8-cyclase: CDI07_07795.
(2) (8S)-3',8-Cyclo-7,8-dihydroguanosine 5'-triphosphate => Precursor Z. (8S)-3',8-Cyclo-7,8-dihydroguanosine 5'-triphosphate + H2O <=> Precursor Z + Diphosphate (R11372, EC 4.6.1.17). Catalysed by cyclic pyranopterin monophosphate synthase: CDI07_04250.
(3) Precursor Z => Molybdopterin. Precursor Z + 2 Thiocarboxy-[sulfur-carrier protein] <=> Molybdopterin + 2 Sulfur-carrier protein (R09395, EC 2.8.1.12). Catalysed by molybdopterin synthase catalytic subunit: CDI07_08905.
(4) Molybdopterin => Adenylated molybdopterin. ATP + Molybdopterin <=> Diphosphate + Adenylated molybdopterin (R09726, EC 2.7.7.75). Catalysed by molybdopterin adenylyltransferase: CDI07_04110.
(5) Adenylated molybdopterin => Molybdoenzyme molybdenum cofactor. Adenylated molybdopterin + Molybdate <=> Molybdoenzyme molybdenum cofactor + AMP + H2O (R09735, EC 2.10.1.1). Catalysed by molybdopterin molybdotransferase: CDI07_04115, CDI07_06155.

[Further reactions]
6-(Hydroxymethyl)-7,8-dihydropterin => 6-Hydroxymethyl-7,8-dihydropterin diphosphate. ATP + 6-(Hydroxymethyl)-7,8-dihydropterin <=> AMP + 6-Hydroxymethyl-7,8-dihydropterin diphosphate (R03503, EC 2.7.6.3). Catalysed by 2-amino-4-hydroxy-6-hydroxymethyldihydropteridine diphosphokinase: CDI07_06315.
6-(Hydroxymethyl)-7,8-dihydropterin => Dihydropteroate. 6-(Hydroxymethyl)-7,8-dihydropterin + 4-Aminobenzoate <=> Dihydropteroate + H2O (R03066, EC 2.5.1.15). Catalysed by dihydropteroate synthase: folP (CDI07_02585).
6-Hydroxymethyl-7,8-dihydropterin diphosphate => Dihydropteroate. 6-Hydroxymethyl-7,8-dihydropterin diphosphate + 4-Aminobenzoate <=> Diphosphate + Dihydropteroate (R03067, EC 2.5.1.15). Catalysed by dihydropteroate synthase: folP.
7,8-Dihydroneopterin 3'-triphosphate => 6-Carboxy-5,6,7,8-tetrahydropterin. 7,8-Dihydroneopterin 3'-triphosphate + H2O <=> 6-Carboxy-5,6,7,8-tetrahydropterin + Acetaldehyde + Triphosphate (R09959, EC 4.1.2.50). Catalysed by 6-pyruvoyltetrahydropterin/6-carboxytetrahydropterin synthase: CDI07_05270.
6-Carboxy-5,6,7,8-tetrahydropterin => 7-Carboxy-7-carbaguanine. 6-Carboxy-5,6,7,8-tetrahydropterin <=> 7-Carboxy-7-carbaguanine + Ammonia (R10002, EC 4.3.99.3). Catalysed by 7-carboxy-7-deazaguanine synthase: CDI07_02945.
7-Carboxy-7-carbaguanine => 7-Cyano-7-carbaguanine. 2 ATP + Ammonia + 7-Carboxy-7-carbaguanine <=> 2 AMP + 2 Diphosphate + 7-Cyano-7-carbaguanine (R09978, EC 6.3.4.20). Catalysed by 7-cyano-7-deazaguanine synthase: queC (CDI07_08090).
7,8-Dihydroneopterin 3'-triphosphate => 6-Pyruvoyltetrahydropterin. 7,8-Dihydroneopterin 3'-triphosphate <=> 6-Pyruvoyltetrahydropterin + Triphosphate (R04286, EC 4.2.3.12). Catalysed by 6-pyruvoyltetrahydropterin/6-carboxytetrahydropterin synthase: CDI07_05270.
GTP => 7,8-Dihydroneopterin 2',3'-cyclic phosphate. GTP + H2O <=> 7,8-Dihydroneopterin 2',3'-cyclic phosphate + Formate + Diphosphate (R10348, EC 3.5.4.39). Catalysed by GTP cyclohydrolase IV: CDI07_04460.
Dihydroneopterin phosphate => 6-(Hydroxymethyl)-7,8-dihydropterin. Dihydroneopterin phosphate <=> 6-(Hydroxymethyl)-7,8-dihydropterin + Glycolaldehyde phosphate (R11718, EC 4.1.2.59). Catalysed by dihydroneopterin phosphate aldolase: CDI07_03555.
4-(beta-D-Ribofuranosyl)aniline 5'-phosphate + 6-Hydroxymethyl-7,8-dihydropterin diphosphate => N-[(7,8-Dihydropterin-6-yl)methyl]-4-(beta-D-ribofuranosyl)aniline 5'-phosphate. 6-Hydroxymethyl-7,8-dihydropterin diphosphate + 4-(beta-D-Ribofuranosyl)aniline 5'-phosphate <=> N-[(7,8-Dihydropterin-6-yl)methyl]-4-(beta-D-ribofuranosyl)aniline 5'-phosphate + Diphosphate (R10339, EC 2.5.1.105). Catalysed by 7,8-dihydropterin-6-yl-methyl-4-(beta-D-ribofuranosyl)aminobenzene 5'-phosphate synthase: CDI07_02440, CDI07_04000, CDI07_05200.
Molybdoenzyme molybdenum cofactor => Guanylyl molybdenum cofactor. Molybdoenzyme molybdenum cofactor + GTP <=> Guanylyl molybdenum cofactor + Diphosphate (R11581, EC 2.7.7.77). Catalysed by molybdenum cofactor guanylyltransferase: CDI07_01665.
5-Phospho-alpha-D-ribose 1-diphosphate + 4-Hydroxybenzoate => 4-(beta-D-Ribofuranosyl)phenol 5'-phosphate. 5-Phospho-alpha-D-ribose 1-diphosphate + 4-Hydroxybenzoate <=> 4-(beta-D-Ribofuranosyl)phenol 5'-phosphate + CO2 + Diphosphate (R11102, EC 2.4.2.54). Catalysed by beta-ribofuranosylaminobenzene 5'-phosphate synthase: CDI07_02590.

[Modules complete in this genome]
Molybdenum cofactor biosynthesis, GTP => molybdenum cofactor (M00880)
